One subsystem of AGORA 1.03 Streptococcus mutans ATCC 25175, a genome-scale metabolic model of Streptococcus mutans ATCC 25175: 4 reactions and 4 genes.

reaction | equation | compartment | EC | gene rule | PMID
glucosyltransferase III (LPS core synthesis) | glucosyl-galactosyl-glucosyl-inner core oligosaccharide lipid A + UDPglucose => glucosyl-glucosyl-galactosyl-glucosyl-inner core oligosaccharide lipid A + H+ + UDP | cytosol | - | g.31498.CDS.559 | -
Glucosyltransferase IV, reversible | phosphate + Sucrose <=> D-Fructose + D-Glucose 1-phosphate | cytosol | - | g.31498.CDS.427 | -
3-deoxy-manno-octulosonate cytidylyltransferase | CTP + 3-Deoxy-D-manno-2-octulosonate => CMP-3-deoxy-D-manno-octulosonate + Diphosphate | cytosol | 2.7.7.38 | g.31498.CDS.1766 | -
dTDP-4-dehydrorhamnose reductase, reversible | dTDP-4-dehydro-6-deoxy-L-mannose(2-) + H+ + NADPH <=> dTDP-L-rhamnose + NADP+ | cytosol | - | g.31498.CDS.178 or g.31498.CDS.178 | -

Subsystem: Lipopolysaccharide biosynthesis